One subsystem of GCA_002222615.2 (dienerlab/2026_strain_course), a genome-scale metabolic model of an organism or community that the file does not name: 7 reactions and 4 genes.

1. ATP:L-xylulose 1-phosphotransferase, EC 2.7.1.5
   ATP + L-Lyxulose -> H+ + ADP + L-Xylulose 1-phosphate  (cytosol)
   Genes: CP022412_2_1123 or CP022412_2_1924

2. L-xylulose 1-phosphate glycolaldehyde-lyase (glycerone-phosphate-forming), EC 4.1.2.19
   L-Xylulose 1-phosphate <-> Glycerone-phosphate + Glycolaldehyde  (cytosol)
   Genes: CP022412_2_1126

3. L-Rhamnulose-1-phosphate lactaldehyde-lyase, EC 4.1.2.19
   L-Rhamnulose 1-phosphate <-> Glycerone-phosphate + L-Lactaldehyde  (cytosol)
   Genes: CP022412_2_1126

4. L-Rhamnose ketol-isomerase, EC 5.3.1.14
   L-Rhamnose <-> L-Rhamnulose  (cytosol)
   Genes: CP022412_2_1124

5. ATP:L-rhamnulose 1-phosphotransferase, EC 2.7.1.5
   ATP + L-Rhamnulose -> H+ + ADP + L-Rhamnulose 1-phosphate  (cytosol)
   Genes: CP022412_2_1123 or CP022412_2_1924

6. L-Rhamnose ketol-isomerase, EC 5.3.1.14
   beta-L-Rhamnose <-> L-Rhamnulose  (cytosol)
   Genes: CP022412_2_1124

7. L-Rhamnose ketol-isomerase, EC 5.3.1.14
   alpha-L-Rhamnose <-> L-Rhamnulose  (cytosol)
   Genes: CP022412_2_1124

Subsystem: L-rhamnose degradation I